Cardiolipin Biosynthesis CL(10:0/i-22:0/24:0/24:0) (PW184088)

Organism: Homo sapiens
Category: Metabolic

Description
Cardiolipin (CL) is an important component of the inner mitochondrial membrane where it constitutes about 20% of the total lipid composition. It is essential for the optimal function of numerous enzymes that are involved in mitochondrial energy metabolism (Wikipedia). Cardiolipin biosynthesis occurs mainly in the mitochondria, but there also exists an alternative synthesis route for CDP-diacylglycerol that takes place in the endoplasmic reticulum. This second route may supplement this pathway. All membrane-localized enzymes are coloured dark green in the image. First, dihydroxyacetone phosphate (or glycerone phosphate) from glycolysis is used by the cytosolic enzyme glycerol-3-phosphate dehydrogenase [NAD(+)] to synthesize sn-glycerol 3-phosphate. Second, the mitochondrial outer membrane enzyme glycerol-3-phosphate acyltransferase esterifies an acyl-group to the sn-1 position of sn-glycerol 3-phosphate to form 1-acyl-sn-glycerol 3-phosphate (lysophosphatidic acid or LPA). Third, the enzyme 1-acyl-sn-glycerol-3-phosphate acyltransferase converts LPA into phosphatidic acid (PA or 1,2-diacyl-sn-glycerol 3-phosphate) by esterifying an acyl-group to the sn-2 position of the glycerol backbone. PA is then transferred to the inner mitochondrial membrane to continue cardiolipin synthesis. Fourth, magnesium-dependent phosphatidate cytidylyltransferase catalyzes the conversion of PA into CDP-diacylglycerol. Fifth, CDP-diacylglycerol--glycerol-3-phosphate 3-phosphatidyltransferase synthesizes phosphatidylglycerophosphate (PGP). Sixth, phosphatidylglycerophosphatase and protein-tyrosine phosphatase dephosphorylates PGP to form phosphatidylglycerol (PG). Last, cardiolipin synthase catalyzes the synthesis of cardiolipin by transferring a phosphatidyl group from a second CDP-diacylglycerol to PG. It requires a divalent metal cation cofactor.

Proteins
Glycerol-3-phosphate dehydrogenase [NAD(+)], cytoplasmic (GPD1, P21695); 1-Acyl-sn-glycerol-3-phosphate acyltransferase epsilon (AGPAT5, Q9NUQ2); Phosphatidate cytidylyltransferase 2 (CDS2, O95674); CDP-diacylglycerol--glycerol-3-phosphate 3-phosphatidyltransferase, mitochondrial (PGS1, Q32NB8); Phosphatidylglycerophosphatase and protein-tyrosine phosphatase 1 (PTPMT1, Q8WUK0); Cardiolipin synthase (CRLS1, Q9UJA2); Glycerol-3-phosphate acyltransferase

Genes in the diagram
GPAM

Metabolites
CDP-DG(24:0/24:0); Coenzyme A; Cytidine monophosphate; Cytidine triphosphate; Decanoyl-CoA; Dihydroxyacetone phosphate; Glycerol 3-phosphate; Hydrogen Ion; Isodocosanoyl-CoA; LysoPA(10:0/0:0); NAD; NADH; PA(10:0/i-22:0); PG(16:0/16:0); Phosphate; Pyrophosphate; Water

Reactions among these elements
1. Dihydroxyacetone phosphate + NADH => Glycerol 3-phosphate + NAD; catalyst: Glycerol-3-phosphate dehydrogenase [NAD(+)], cytoplasmic (GPD1)
2. Decanoyl-CoA + Glycerol 3-phosphate => Coenzyme A + LysoPA(10:0/0:0); catalyst: Glycerol-3-phosphate acyltransferase (GPAM), glycerol-3-phosphate acyltransferase
3. LysoPA(10:0/0:0) + Isodocosanoyl-CoA => Coenzyme A + PA(10:0/i-22:0); catalyst: 1-Acyl-sn-glycerol-3-phosphate acyltransferase epsilon

References
PMID 16678169, PMID 21173190, PMID 22409430, PMID 18238778, PMID 16460752